1196172.3 (emmamglass/PATHGENN): Glycolysis / Gluconeogenesis
Organism: Listeria monocytogenes serotype 4b str. 02-1289
31 reactions and 70 genes.
The model file names no subsystems; reactions are grouped by the subsystem or pathway that their identifiers have in BiGG, VMH, KEGG or MetaCyc, so a group may be only a fragment of its pathway.
Identifiers like gym:GYMC10_4090 are KEGG genes, often of other species, which seem to stand in for this genome's matching genes.

1. ATP:alpha-D-glucose 6-phosphotransferase (rxn38359_c), EC 2.7.1.1, 2.7.1.2
   ATP + ALPHA-D-GLUCOSE <-> ADP + H+ + 6-O-phosphonato-alpha-D-glucopyranose  (cytosol)
   Genes: gym:GYMC10_4090 or bgl:bglu_1g08040 or bce:BC0441 or aqt:FN924_15425 or lmf:LMOf2365_1356 or masw:AM586_23275 or lch:Lcho_3330 or cbe:Cbei_4565 or ptx:ABW99_20025 or rdp:RD2015_3675 or miu:ABE85_02535 or myl:C3E77_01360 or roc:HF520_01695 or lmot:LMOSLCC2540_0038

2. Protein-N(pai)-phosphohistidine:sugar N(pai)-phosphotransferase (rxn15363_c), EC 2.7.1.69
   Protein N-pros-phosphohistidine + ALPHA-D-GLUCOSE <-> Protein histidine + 6-O-phosphonato-alpha-D-glucopyranose  (cytosol)
   Genes: lmn:LM5578_1099

3. Protein-N(pai)-phosphohistidine:sugar N(pai)-phosphotransferase (rxn06678_c), EC 2.7.1.69
   Salicin + Protein N-pros-phosphohistidine <-> Salicin-6P + Protein histidine  (cytosol)
   Genes: lmn:LM5578_1099

4. Salicin 6-phosphate glucohydrolase (rxn03482_c), EC 3.2.1.86
   Salicin-6P + H2O <-> Saligenin + beta-D-Glucose 6-phosphate  (cytosol)
   Genes: lmf:LMOf2365_0603 or lmo:lmo0536 or sof:NCTC11214_02786 or lmf:LMOf2365_2761 or lmf:LMOf2365_0337 or lmog:BN389_05590 or lmf:LMOf2365_2751 or lmoe:BN418_0341 or lmf:LMOf2365_0939 or lmf:LMOf2365_0277 or lmf:LMOf2365_0021 or lmf:LMOf2365_0291

5. Arbutin 6-phosphate glucohydrolase (rxn03481_c), EC 3.2.1.86
   Arbutin-6P + H2O <-> Quinol + beta-D-Glucose 6-phosphate  (cytosol)
   Genes: lmf:LMOf2365_0603 or lmo:lmo0536 or sof:NCTC11214_02786 or lmf:LMOf2365_2761 or lmf:LMOf2365_0337 or lmog:BN389_05590 or lmf:LMOf2365_2751 or lmoe:BN418_0341 or lmf:LMOf2365_0939 or lmf:LMOf2365_0277 or lmf:LMOf2365_0021 or lmf:LMOf2365_0291

6. Glucokinase (rxn33404_c), EC 2.7.1.1, 2.7.1.2
   ATP + beta-D-Glucose <-> ADP + H+ + beta-D-Glucose 6-phosphate  (cytosol)
   Genes: gym:GYMC10_4090 or bgl:bglu_1g08040 or bce:BC0441 or aqt:FN924_15425 or lmf:LMOf2365_1356 or masw:AM586_23275 or lch:Lcho_3330 or cbe:Cbei_4565 or ptx:ABW99_20025 or rdp:RD2015_3675 or miu:ABE85_02535 or myl:C3E77_01360 or roc:HF520_01695 or lmot:LMOSLCC2540_0038

7. Glucose-6-Phosphate Isomerase (rxn34220_c), EC 5.1.3.15, 5.3.1.9
   D-glucose-6-phosphate <-> beta-D-Glucose 6-phosphate  (cytosol)
   Genes: lmf:LMOf2365_2338 or erd:G7062_03030

8. Glucose-6-Phosphate Isomerase (rxn33486_c), EC 5.3.1.9
   beta-D-Glucose 6-phosphate <-> D-fructose-6-phosphate  (cytosol)
   Genes: lmf:LMOf2365_2338 or erd:G7062_03030

9. Protein-N(pai)-phosphohistidine:sugar N(pai)-phosphotransferase (rxn06860_c), EC 2.7.1.69
   Ursin + Protein N-pros-phosphohistidine <-> Arbutin-6P + Protein histidine  (cytosol)
   Genes: lmn:LM5578_1099

10. RXN-6182 (rxn38399_c), EC 5.3.1.9
   6-O-phosphonato-alpha-D-glucopyranose <-> 6-O-phosphonato-beta-D-fructofuranose  (cytosol)
   Genes: lmf:LMOf2365_2338 or erd:G7062_03030

11. 6-phosphofructokinase (rxn38004_c), EC 2.7.1.11
   ATP + 6-O-phosphonato-beta-D-fructofuranose <-> ADP + H+ + 1,6-di-O-phosphonato-beta-D-fructofuranose  (cytosol)
   Genes: lmo:lmo1571

12. 1,6-Diphosphofructose aldolase (rxn38097_c), EC 4.1.2.13
   1,6-di-O-phosphonato-beta-D-fructofuranose <-> Glycerone-phosphate + Glyceraldehyde3-phosphate  (cytosol)
   Genes: lmf:LMOf2365_0379 or lmf:LMOf2365_2167 or lmf:LMOf2365_2168

13. Triosephosphate Isomerase (rxn33035_c), EC 5.3.1.1
   Glyceraldehyde3-phosphate <-> Glycerone-phosphate  (cytosol)
   Genes: lmf:LMOf2365_0366 or lmf:LMOf2365_2430

14. 3-phosphoglyceraldehyde dehydrogenase (rxn38113_c), EC 1.2.1.12, 1.2.1.59
   NAD + Phosphate + Glyceraldehyde3-phosphate <-> 1,3-Bisphospho-D-glycerate + NADH + H+  (cytosol)
   Genes: lmf:LMOf2365_2432 or xyk:GT347_12830

15. 3-PGK (rxn38257_c), EC 2.7.2.3
   ATP + 3-Phosphoglycerate <-> ADP + 1,3-Bisphospho-D-glycerate  (cytosol)
   Genes: lmf:LMOf2365_2431 or dsd:GD606_04755

16. D-fructose 1,6-diphosphatase (rxn30665_c), EC 3.1.3.11
   H2O + 1,6-di-O-phosphonato-beta-D-fructofuranose <-> Phosphate + 6-O-phosphonato-beta-D-fructofuranose  (cytosol)
   Genes: lmf:LMOf2365_0847

17. ALCOHOL-DEHYDROG-RXN (rxn38034_c), EC 1.1.1.1, 1.1.1.71
   Ethanol + NAD <-> NADH + H+ + Acetaldehyde  (cytosol)
   Genes: reh:H16_B1699 or btw:BF38_4662 or lmf:LMOf2365_1656

18. 2-Phospho-D-glycerate 2,3-phosphomutase (rxn35234_c), EC 5.4.2.1, 5.4.2.11, 5.4.2.12
   3-Phosphoglycerate <-> 2-Phospho-D-glycerate  (cytosol)
   Genes: lmf:LMOf2365_2429 or strs:SSAL8618_05235 or lmf:LMOf2365_2238

19. 14-3-2-protein (rxn37953_c), EC 4.2.1.11
   2-Phospho-D-glycerate <-> H2O + Phosphoenolpyruvate  (cytosol)
   Genes: lmoq:LM6179_1817

20. ATP:pyruvate 2-O-phosphotransferase (rxn35242_c), EC 2.7.1.40
   ADP + Phosphoenolpyruvate + H+ <-> ATP + Pyruvate  (cytosol)
   Genes: lmf:LMOf2365_1592

21. pyruvate dehydrogenase E1 component alpha subunit (rxn31361_c), EC 1.2.4.1, 2.2.1.6, 4.1.1.1
   Pyruvate + TPP + H+ -> CO2 + 2-Hydroxyethyl-ThPP  (cytosol)
   Genes: lmo:lmo1985 or lmoq:LM6179_1372 or lmf:LMOf2365_2007 or lmf:LMOf2365_1073 or lmf:LMOf2365_2030

22. 2-(alpha-Hydroxyethyl)thiamine diphosphate:lipoamide (rxn34254_c), EC 1.2.4.1
   Lipoamide + 2-Hydroxyethyl-ThPP <-> TPP + S-Acetyldihydrolipoamide  (cytosol)
   Genes: lmoq:LM6179_1372 or lmf:LMOf2365_1073

23. DIHYDLIPACETRANS-RXN (rxn38077_c), EC 2.3.1.12
   Dihydrolipoamide + Acetyl-CoA <-> S-Acetyldihydrolipoamide + CoA  (cytosol)
   Genes: ppan:ESD82_08245 or lmf:LMOf2365_1075

24. (S)-Lactate:NAD+ oxidoreductase (rxn34240_c), EC 1.1.1.27
   NAD + L-Lactate <-> NADH + Pyruvate + H+  (cytosol)
   Genes: lmf:LMOf2365_1553 or lmf:LMOf2365_1691 or tvu:AB849_006125 or lmo:lmo0210

25. pyruvate synthase (rxn35453_c), EC 1.2.7.-, 1.2.7.1
   CoA + Pyruvate + 2 Oxidizedferredoxin <-> CO2 + Acetyl-CoA + H+ + 2 Reducedferredoxin  (cytosol)
   Genes: lmf:LMOf2365_0846

26. Gtp:Oxaloacetate Carboxy-Lyase (Adding Gtp;Phosphoenolpyruvate-Forming) (rxn00305_c), EC 4.1.1.32
   Oxaloacetate + GTP <-> CO2 + GDP + Phosphoenolpyruvate  (cytosol)
   Genes: tbz:BK011_03200 or tbm:BK010_04020

27. Acetyl-Coa Synthetase (rxn30338_c), EC 6.2.1.1
   ATP + CoA + Acetate -> PPi + AMP + Acetyl-CoA + H+  (cytosol)
   Genes: llm:llmg_0627 or lmf:LMOf2365_2700

28. Aldose 1-epimerase (rxn34185_c), EC 5.1.3.3
   D-Glucose <-> beta-D-Glucose  (cytosol)
   Genes: lmc:Lm4b_02445 or synp:Syn7502_02178

29. Phosphoglucomutase (rxn33867_c), EC 5.4.2.2, 5.4.2.5
   Glucose-1-phosphate <-> D-glucose-6-phosphate  (cytosol)
   Genes: salx:SALLE_v1c03860 or lmf:LMOf2365_2448

30. Enzyme N6-(Dihydrolipoyl)Lysine:Nad+ Oxidoreductase; Dihydrolipoyl Dehydrogenase (rxn31329_c), EC 1.8.1.4
   Dihydrolipoamide-E + NAD <-> Enzyme N6-(lipoyl)lysine + NADH + H+  (cytosol)
   Genes: lmoe:BN418_1273 or lmf:LMOf2365_1388

31. Itp:Oxaloacetate Carboxy-Lyase (Adding Itp; Phosphoenolpyruvate-Forming) (rxn00519_c), EC 4.1.1.32
   Oxaloacetate + ITP -> CO2 + Phosphoenolpyruvate + IDP  (cytosol)
   Genes: tbz:BK011_03200 or tbm:BK010_04020